Path2Models BMID000000141740: Nitrotoluene degradation
Organism: Catenulispora acidiphila (strain DSM 44928 / NRRL B-24433 / NBRC 102108 / JCM 14897)
1 reaction and 3 genes.
The model assigns no subsystems; reactions are grouped by the KEGG pathway of their KEGG reaction, so a group may be only a fragment of its pathway. Arrows are two-way because the pipeline did not curate directions.

1. R08034 (MNXR17778_i), EC 1.12.7.2, 1.12.99.6, 1.2.7.1, 1.2.7.4, 1.2.99.2, 2.1.1.245
   2,4-Diamino-6-nitrotoluene <-> 2,4-Diamino-6-hydroxylaminotoluene  (intracellular)
   Genes: Caci_1871 or Caci_1872 or Caci_4735